Methionine and cysteine metabolism in Clostridium sp SS2 1
Subsystem of AGORA2 Clostridium sp SS2 1, a genome-scale metabolic model of Clostridium sp SS2 1, version 2.01. It holds 19 reactions and 27 genes.

- O-Acetyl-L-homoserine + Hydrogen sulfide => Acetate + H+ + L-homocysteine in the cytosol. O-acetylhomoserine (thiol)-lyase (EC 2.5.1.49), encoded by 411484.7.1642.peg or 411484.7.519.peg.
- O-Acetyl-L-homoserine + Reduced thioredoxin + thiosulfate(2-) <=> Acetate + H+ + L-homocysteine + Sulfite + Oxidized thioredoxin in the cytosol. O-Acetyl-L-homoserine acetate-lyase (EC 2.5.1.49), encoded by 411484.7.peg.1642 or 411484.7.peg.519.
- O-Acetyl-L-serine + Reduced thioredoxin + thiosulfate(2-) <=> Acetate + L-cysteine + H+ + Sulfite + Oxidized thioredoxin in the cytosol. cysteine synthase (Thiosulfate) (EC 2.5.1.47), encoded by 411484.7.peg.1171 or 411484.7.peg.2374.
- O-Acetyl-L-homoserine + L-cysteine => Acetate + L-cystathionine + H+ in the cytosol. O-Acetyl-L-homoserine succinate-lyase (adding cysteine) (EC 2.5.1.48), encoded by 411484.7.1161.peg.
- L-cystathionine + H2O => L-homocysteine + Ammonium + Pyruvate in the cytosol. cystathionine b-lyase (EC 4.4.1.8), encoded by 411484.7.362_18.peg.
- L-homocysteine + L-serine => L-cystathionine + H2O in the cytosol. Cystathionine Beta-Synthase (EC 4.2.1.22), encoded by 411484.7.1171_5.peg or 411484.7.2374_5.peg.
- L-cysteine + O-Succinyl-L-homoserine <=> L-cystathionine + H+ + Succinate in the cytosol. O-succinylhomoserine lyase reversible (EC 4.2.99.9), encoded by 411484.7.peg.1161.
- S-Adenosyl-L-methionine + L-homocysteine => S-Adenosyl-L-homocysteine + H+ + L-methionine in the cytosol. homocysteine S-methyltransferase (EC 2.1.1.10), encoded by 411484.7.774.peg.
- 5 Methyltetrahydropteroyltri L glutamate + S-Adenosyl-L-homocysteine + H+ <=> S-Adenosyl-L-methionine + Tetrahydropteroyltri L glutamate in the cytosol. Methyltransferase (EC 2.1.1.-), encoded by 411484.7.peg.399.
- S-Adenosyl-L-homocysteine + H2O <=> Adenine + S-Ribosyl-L-homocysteine in the cytosol. S-adenosylhomocysteine nucleosidase reversible (EC 3.2.2.9), encoded by 411484.7.peg.1759.
- ATP + H2O + L-methionine => S-Adenosyl-L-methionine + phosphate + Diphosphate in the cytosol. Methionine Adenosyltransferase (EC 2.5.1.6), encoded by 411484.7.peg.1864.
- 5-Methyltetrahydrofolate + L-homocysteine => H+ + L-methionine + 5,6,7,8-Tetrahydrofolate in the cytosol. Methionine Synthase (EC 2.1.1.13), encoded by 411484.7.1009.peg.
- 5 Methyltetrahydropteroyltri L glutamate + L-homocysteine => L-methionine + Tetrahydropteroyltri L glutamate in the cytosol. 5 methyltetrahydropteroyltriglutamate homocysteine S methyltransferase (EC 2.1.1.14), encoded by 411484.7.2062_20.peg or 411484.7.399_18.peg.
- L-homoserine + Succinyl-CoA => CoA + O-Succinyl-L-homoserine in the cytosol. homoserine O-succinyltransferase (EC 2.3.1.46), encoded by 411484.7.45.peg.
- Hydrogen sulfide + O-Succinyl-L-homoserine => H+ + L-homocysteine + Succinate in the cytosol. O-succinylhomoserine lyase (H2S), irreversible (EC 4.2.99.9), encoded by 411484.7.peg.1161.
- H2O + O-Succinyl-L-homoserine => 2-Oxobutanoate + H+ + Ammonium + Succinate in the cytosol. O-succinylhomoserine lyase (elimination), encoded by 411484.7.peg.1161.
- Acetyl-CoA + L-serine => O-Acetyl-L-serine + CoA in the cytosol. Serine acetyltransferase (EC 2.3.1.30), encoded by 411484.7.1057_4.peg or 411484.7.2463_2.peg or 411484.7.2908_1.peg or 411484.7.788_1.peg.
- O-Acetyl-L-serine + Hydrogen sulfide => Acetate + L-cysteine + H+ in the cytosol. cysteine synthase (EC 2.5.1.47), encoded by 411484.7.1171_5.peg or 411484.7.2374_5.peg.
- L-serine => Ammonium + Pyruvate in the cytosol. L-Serine Ammonia-Lyase Ec:4.3.1.17, encoded by (411484.7.peg.1021 and 411484.7.peg.1022) or (411484.7.peg.1053 and 411484.7.peg.1054).

Genes: 411484.7.peg.399, 411484.7.peg.1759, 411484.7.1642.peg, 411484.7.519.peg, 411484.7.peg.1642, 411484.7.peg.519, 411484.7.1171_5.peg, 411484.7.2374_5.peg, 411484.7.peg.1171, 411484.7.peg.2374, 411484.7.362_18.peg, 411484.7.774.peg, 411484.7.45.peg, 411484.7.peg.1864, 411484.7.1161.peg, 411484.7.1009.peg, 411484.7.2062_20.peg, 411484.7.399_18.peg, 411484.7.1057_4.peg, 411484.7.2463_2.peg, 411484.7.2908_1.peg, 411484.7.788_1.peg, 411484.7.peg.1161, 411484.7.peg.1021, 411484.7.peg.1022, 411484.7.peg.1053, 411484.7.peg.1054